One subsystem of Path2Models BMID000000142630, a genome-scale metabolic model of Bacillus subtilis subsp. natto (strain BEST195): 24 reactions and 13 genes.
The model assigns no subsystems; reactions are grouped by the KEGG pathway of their KEGG reaction, so a group may be only a fragment of its pathway. Arrows are two-way because the pipeline did not curate directions.

reaction | equation | compartment | EC | gene rule | PMID
R03898 | H2O + citraconate(2-) ⇌ D-erythro-3-methylmalate(2-) | intracellular | 4.2.1.35 | BSNT_04106 or BSNT_04107 | -
(2R,3S)-3-methylmalate:NAD+ oxidoreductase | NADH(2-) + CO(2) + 2-oxobutanoate ⇌ D-erythro-3-methylmalate(2-) + NAD(+) | intracellular | 1.1.1.85, 1.1.1.n5 | BSNT_04108 | -
L-leucine:NAD+ oxidoreductase (deaminating) | H(+) + NADH(2-) + NH4(+) + 4-methyl-2-oxopentanoate ⇌ L-leucine zwitterion + H2O + NAD(+) | intracellular | 1.4.1.9 | BSNT_03584 or BSNT_00424 or BSNT_05898 | -
L-Leucine:2-oxoglutarate aminotransferase | 4-methyl-2-oxopentanoate + L-glutamate ⇌ L-leucine zwitterion + 2-oxoglutarate | intracellular | 2.6.1.42, 2.6.1.6, 2.6.1.67 | BSNT_00424 or BSNT_05898 or BSNT_03584 | -
L-Valine:2-oxoglutarate aminotransferase | 3-methyl-2-oxobutanoate + L-glutamate ⇌ L-valine zwitterion + 2-oxoglutarate | intracellular | 2.6.1.42, 2.6.1.6 | BSNT_00424 or BSNT_05898 or BSNT_03584 | -
L-Isoleucine:2-oxoglutarate aminotransferase | 2-oxoglutarate + L-isoleucine zwitterion ⇌ (S)-3-methyl-2-oxovalerate + L-glutamate | intracellular | 2.6.1.42, 2.6.1.67 | BSNT_00424 or BSNT_05898 or BSNT_03584 | -
(R)-2,3-Dihydroxy-3-methylpentanoate hydro-lyase | H2O + (S)-3-methyl-2-oxovalerate ⇌ (2R,3R)-2,3-dihydroxy-3-methylpentanoate | intracellular | 4.2.1.9 | BSNT_03258 | -
(R)-2,3-Dihydroxy-3-methylpentanoate:NADP+ oxidoreductase (isomerizing) | H(+) + (R)-3-hydroxy-3-methyl-2-oxopentanoate + NADPH ⇌ (2R,3R)-2,3-dihydroxy-3-methylpentanoate + NADP(+) | intracellular | 1.1.1.86 | BSNT_04110 | -
(R)-2,3-Dihydroxy-3-methylbutanoate:NADP+ oxidoreductase (isomerizing) | H(+) + 3-hydroxy-3-methyl-2-oxobutanoate + NADPH ⇌ NADP(+) + 2,3-dihydroxy-3-methylbutanoate | intracellular | 1.1.1.86 | BSNT_04110 | -
2,3-Dihydroxy-3-methylbutanoate hydro-lyase | 2,3-dihydroxy-3-methylbutanoate ⇌ H2O + 3-methyl-2-oxobutanoate | intracellular | 4.2.1.9 | BSNT_03258 | -
acetyl-CoA:3-methyl-2-oxobutanoate C-acetyltransferase (thioester-hydrolysing, carboxymethyl-forming) | H2O + acetyl-CoA(4-) + 3-methyl-2-oxobutanoate ⇌ H(+) + CoA + (2S)-2-isopropylmalate(2-) | intracellular | 2.3.3.13, 4.1.3.12 | BSNT_04109 | -
2-Isopropylmalate hydro-lyase | (2S)-2-isopropylmalate(2-) ⇌ 2-isopropylmaleate(2-) + H2O | intracellular | 4.2.1.33 | BSNT_04106 or BSNT_04107 | -
3-Isopropylmalate hydro-lyase | (2R,3S)-3-isopropylmalate(2-) ⇌ 2-isopropylmaleate(2-) + H2O | intracellular | 4.2.1.33 | BSNT_04106 or BSNT_04107 | -
L-Valine:NAD+ oxidoreductase(deaminating) | H(+) + NADH(2-) + NH4(+) + 3-methyl-2-oxobutanoate ⇌ L-valine zwitterion + H2O + NAD(+) | intracellular | 1.4.1.23, 1.4.1.9 | BSNT_03584 or BSNT_00424 or BSNT_05898 | -
3-Isopropylmalate:NAD+ oxidoreductase | H(+) + NADH(2-) + (2S)-2-isopropyl-3-oxosuccinate(2-) ⇌ NAD(+) + (2R,3S)-3-isopropylmalate(2-) | intracellular | 1.1.1.85 | BSNT_04108 | -
L-Isoleucine:NAD+ oxidoreductase(deaminating) | H2O + L-isoleucine zwitterion + NAD(+) ⇌ H(+) + NADH(2-) + NH4(+) + (S)-3-methyl-2-oxovalerate | intracellular | 1.4.1.9 | BSNT_03584 or BSNT_00424 or BSNT_05898 | -
L-threonine ammonia-lyase (2-oxobutanoate-forming) | NH4(+) + 2-oxobutanoate ⇌ L-threonine zwitterion | intracellular | 4.3.1.19 | BSNT_03246 | -
L-Valine:pyruvate aminotransferase | 3-methyl-2-oxobutanoate + L-alanine zwitterion ⇌ L-valine zwitterion + pyruvate | intracellular | 2.6.1.66 | BSNT_00424 or BSNT_03584 or BSNT_05898 | -
pyruvate:2-oxobutanoate acetaldehydetransferase (decarboxylating) | H(+) + 2-oxobutanoate + pyruvate ⇌ (S)-2-hydroxy-2-ethyl-3-oxobutanoate + CO(2) | intracellular | 2.2.1.6, 4.1.3.18 | BSNT_04111 or BSNT_04112 or BSNT_05487 | -
(S)-2-Aceto-2-hydroxybutanoate:NADP+ oxidoreductase (isomerizing) | (S)-2-hydroxy-2-ethyl-3-oxobutanoate ⇌ (R)-3-hydroxy-3-methyl-2-oxopentanoate | intracellular | 1.1.1.86, 5.4.99.3 | BSNT_04110 | -
pyruvate:pyruvate acetaldehydetransferase (decarboxylating) | H(+) + 2 pyruvate ⇌ CO(2) + 2-acetyllactate | intracellular | 2.2.1.6, 4.1.3.18 | BSNT_04111 or BSNT_04112 or BSNT_05487 | -
2-Acetolactate methylmutase | 3-hydroxy-3-methyl-2-oxobutanoate ⇌ 2-acetyllactate | intracellular | 1.1.1.86, 5.4.99.3 | BSNT_04110 | -
R01652 | H(+) + (2S)-2-isopropyl-3-oxosuccinate(2-) ⇌ CO(2) + 4-methyl-2-oxopentanoate | intracellular | 1.1.1.85 | BSNT_04108 | -
(R)-2-Methylmalate hydro-lyase | H2O + citraconate(2-) ⇌ D-citramalate(2-) | intracellular | 4.2.1.35 | BSNT_04106 or BSNT_04107 | -

Genes: BSNT_03246, BSNT_03584, BSNT_00424, BSNT_05898, BSNT_04106, BSNT_04107, BSNT_04108, BSNT_04110, BSNT_04109, BSNT_03258, BSNT_04111, BSNT_04112, BSNT_05487

Subsystem: Valine, leucine and isoleucine biosynthesis